One subsystem of universal_model_io (krotlkpt/D_glgC_FBA), a genome-scale metabolic model of an organism or community that the file does not name: 2866 reactions (part 10 of 16).
The model file names no subsystems; reactions are grouped by the subsystem or pathway that their identifiers have in BiGG, VMH, KEGG or MetaCyc, so a group may be only a fragment of its pathway.

reaction | equation | compartment | EC | gene rule | PMID
Transport of GlyLysPhe, Extracellular | Glycyl-Lysyl-Phenylalanine [extracellular space] + H+ [extracellular space] → Glycyl-Lysyl-Phenylalanine [cytosol] + H+ [cytosol] | several | - | - | -
Transport of GlytyrLys, Extracellular | Glycyl-Tyrosyl-Lysine [extracellular space] + H+ [extracellular space] → Glycyl-Tyrosyl-Lysine [cytosol] + H+ [cytosol] | several | - | - | -
Transport of GlyValHis, Extracellular | Glycyl-Valyl-Histidine [extracellular space] + H+ [extracellular space] → Glycyl-Valyl-Histidine [cytosol] + H+ [cytosol] | several | - | - | -
Transport of HisArgSer, Extracellular | H+ [extracellular space] + Histidyl-Arginyl-Serine [extracellular space] → H+ [cytosol] + Histidyl-Arginyl-Serine [cytosol] | several | - | - | -
Transport of HisAsp, Extracellular | H+ [extracellular space] + Histidyl-Aspartate [extracellular space] → H+ [cytosol] + Histidyl-Aspartate [cytosol] | several | - | - | -
Transport of HisLysGlu, Extracellular | H+ [extracellular space] + Histidyl-Lysyl-Glutamate [extracellular space] → H+ [cytosol] + Histidyl-Lysyl-Glutamate [cytosol] | several | - | - | -
Transport of HisLysIle, Extracellular | H+ [extracellular space] + Histidyl-Lysyl-Isoleucine [extracellular space] → H+ [cytosol] + Histidyl-Lysyl-Isoleucine [cytosol] | several | - | - | -
Transport of HisLysThr, Extracellular | H+ [extracellular space] + Histidyl-Lysyl-Threonine [extracellular space] → H+ [cytosol] + Histidyl-Lysyl-Threonine [cytosol] | several | - | - | -
Transport of HisLysVal, Extracellular | H+ [extracellular space] + Histidyl-Lysyl-Valine [extracellular space] → H+ [cytosol] + Histidyl-Lysyl-Valine [cytosol] | several | - | - | -
Transport of HisMetGln, Extracellular | H+ [extracellular space] + Histidyl-Methionyl-Glutamine [extracellular space] → H+ [cytosol] + Histidyl-Methionyl-Glutamine [cytosol] | several | - | - | -
Transport of HisPheArg, Extracellular | H+ [extracellular space] + Histidyl-Phenylalanyl-Arginine [extracellular space] → H+ [cytosol] + Histidyl-Phenylalanyl-Arginine [cytosol] | several | - | - | -
Transport of HisProLys, Extracellular | H+ [extracellular space] + Histidyl-Prolyl-Lysine [extracellular space] → H+ [cytosol] + Histidyl-Prolyl-Lysine [cytosol] | several | - | - | -
Transport of HisTrpHis, Extracellular | H+ [extracellular space] + Histidyl-Tryptophanyl-Histidine [extracellular space] → H+ [cytosol] + Histidyl-Tryptophanyl-Histidine [cytosol] | several | - | - | -
Transport of IleGlnGlu, Extracellular | H+ [extracellular space] + Isolecyl-Glutaminyl-Glutamate [extracellular space] → H+ [cytosol] + Isolecyl-Glutaminyl-Glutamate [cytosol] | several | - | - | -
Transport of IleProLys, Extracellular | H+ [extracellular space] + Isolecyl-Prolyl-Lysine [extracellular space] → H+ [cytosol] + Isolecyl-Prolyl-Lysine [cytosol] | several | - | - | -
Transport of LeuAlaArg, Extracellular | H+ [extracellular space] + Leucyl-Alanyl-Arginine [extracellular space] → H+ [cytosol] + Leucyl-Alanyl-Arginine [cytosol] | several | - | - | -
Transport of LeuLeuTrp, Extracellular | H+ [extracellular space] + Leucyl-Leucyl-Tryptophan [extracellular space] → H+ [cytosol] + Leucyl-Leucyl-Tryptophan [cytosol] | several | - | - | -
Transport of LeuPro, Extracellular | H+ [extracellular space] + Leucyl-Proline [extracellular space] → H+ [cytosol] + Leucyl-Proline [cytosol] | several | - | - | -
Transport of LeuProArg, Extracellular | H+ [extracellular space] + Leucyl-Prolyl-Arginine [extracellular space] → H+ [cytosol] + Leucyl-Prolyl-Arginine [cytosol] | several | - | - | -
Transport of LeuSerTrp, Extracellular | H+ [extracellular space] + Leucyl-Seryl-Tryptophan [extracellular space] → H+ [cytosol] + Leucyl-Seryl-Tryptophan [cytosol] | several | - | - | -
Transport of LeuTrpArg, Extracellular | H+ [extracellular space] + Leucyl-Tryptophanyl-Arginine [extracellular space] → H+ [cytosol] + Leucyl-Tryptophanyl-Arginine [cytosol] | several | - | - | -
Transport of LysArgLeu, Extracellular | H+ [extracellular space] + Lysyl-Arginyl-Leucine [extracellular space] → H+ [cytosol] + Lysyl-Arginyl-Leucine [cytosol] | several | - | - | -
Transport of LysCysHis, Extracellular | H+ [extracellular space] + Lysyl-Cysteinyl-Histidine [extracellular space] → H+ [cytosol] + Lysyl-Cysteinyl-Histidine [cytosol] | several | - | - | -
Transport of LysGlnPhe, Extracellular | H+ [extracellular space] + Lysyl-Glutaminyl-Phenylalanine [extracellular space] → H+ [cytosol] + Lysyl-Glutaminyl-Phenylalanine [cytosol] | several | - | - | -
Transport of LysPheIle, Extracellular | H+ [extracellular space] + Lysyl-Phenylalanyl-Isoleucine [extracellular space] → H+ [cytosol] + Lysyl-Phenylalanyl-Isoleucine [cytosol] | several | - | - | -
Transport of LysTrpArg, Extracellular | H+ [extracellular space] + Lysyl-Tryptophanyl-Arginine [extracellular space] → H+ [cytosol] + Lysyl-Tryptophanyl-Arginine [cytosol] | several | - | - | -
Transport of LysValPhe, Extracellular | H+ [extracellular space] + Lysyl-Valyl-Phenylalanine [extracellular space] → H+ [cytosol] + Lysyl-Valyl-Phenylalanine [cytosol] | several | - | - | -
Transport of MetAsntyr, Extracellular | H+ [extracellular space] + Methionyl-Asparaginyl-Tyrosine [extracellular space] → H+ [cytosol] + Methionyl-Asparaginyl-Tyrosine [cytosol] | several | - | - | -
Transport of MetGlyArg, Extracellular | H+ [extracellular space] + Methionyl-Glycyl-Arginine [extracellular space] → H+ [cytosol] + Methionyl-Glycyl-Arginine [cytosol] | several | - | - | -
Transport of MetHisLys, Extracellular | H+ [extracellular space] + Methionyl-Histidyl-Lysine [extracellular space] → H+ [cytosol] + Methionyl-Histidyl-Lysine [cytosol] | several | - | - | -
Transport of MetMetIle, Extracellular | H+ [extracellular space] + Methionyl-Methionyl-Isoleucine [extracellular space] → H+ [cytosol] + Methionyl-Methionyl-Isoleucine [cytosol] | several | - | - | -
Transport of MetPheArg, Extracellular | H+ [extracellular space] + Methionyl-Phenylalanyl-Arginine [extracellular space] → H+ [cytosol] + Methionyl-Phenylalanyl-Arginine [cytosol] | several | - | - | -
Transport of MetTrpPhe, Extracellular | H+ [extracellular space] + Methionyl-Tryptophanyl-Phenylalanine [extracellular space] → H+ [cytosol] + Methionyl-Tryptophanyl-Phenylalanine [cytosol] | several | - | - | -
Transport of PheAsnMet, Extracellular | H+ [extracellular space] + Phenylalanyl-Asparaginyl-Methionine [extracellular space] → H+ [cytosol] + Phenylalanyl-Asparaginyl-Methionine [cytosol] | several | - | - | -
Transport of PheAsp, Extracellular | H+ [extracellular space] + Phenylalanyl-Aspartate [extracellular space] → H+ [cytosol] + Phenylalanyl-Aspartate [cytosol] | several | - | - | -
Transport of PheLeu, Extracellular | H+ [extracellular space] + Phenylalanyl-Leucine [extracellular space] → H+ [cytosol] + Phenylalanyl-Leucine [cytosol] | several | - | - | -
Transport of PheLysAla, Extracellular | H+ [extracellular space] + Phenylalanyl-Lysyl-Alanine [extracellular space] → H+ [cytosol] + Phenylalanyl-Lysyl-Alanine [cytosol] | several | - | - | -
Transport of PheLysPro, Extracellular | H+ [extracellular space] + Phenylalanyl-Lysyl-Proline [extracellular space] → H+ [cytosol] + Phenylalanyl-Lysyl-Proline [cytosol] | several | - | - | -
Transport of PhePheAsn, Extracellular | H+ [extracellular space] + Phenylalanyl-Phenylalaninyl-Asparagine [extracellular space] → H+ [cytosol] + Phenylalanyl-Phenylalaninyl-Asparagine [cytosol] | several | - | - | -
Transport of PhePheThr, Extracellular | H+ [extracellular space] + Phenylalanyl-Phenylalaninyl-Threonine [extracellular space] → H+ [cytosol] + Phenylalanyl-Phenylalaninyl-Threonine [cytosol] | several | - | - | -
Transport of PheThrLys, Extracellular | H+ [extracellular space] + Phenylalanyl-Threonyl-Lysine [extracellular space] → H+ [cytosol] + Phenylalanyl-Threonyl-Lysine [cytosol] | several | - | - | -
Transport of PheTrpLeu, Extracellular | H+ [extracellular space] + Phenylalanyl-Tryptophanyl-Leucine [extracellular space] → H+ [cytosol] + Phenylalanyl-Tryptophanyl-Leucine [cytosol] | several | - | - | -
Transport of Phetyr, Extracellular | H+ [extracellular space] + Phenylalanyl-Tyrosine [extracellular space] → H+ [cytosol] + Phenylalanyl-Tyrosine [cytosol] | several | - | - | -
Transport of ProCys, Extracellular | H+ [extracellular space] + Prolyl-Cysteine [extracellular space] → H+ [cytosol] + Prolyl-Cysteine [cytosol] | several | - | - | -
Transport of ProGlnPro, Extracellular | H+ [extracellular space] + Prolyl-Glutaminyl-Proline [extracellular space] → H+ [cytosol] + Prolyl-Glutaminyl-Proline [cytosol] | several | - | - | -
Transport of ProGluLys, Extracellular | H+ [extracellular space] + Prolyl-Glutamatsyl-Lysine [extracellular space] → H+ [cytosol] + Prolyl-Glutamatsyl-Lysine [cytosol] | several | - | - | -
Transport of ProHis, Extracellular | H+ [extracellular space] + Prolyl-Histidine [extracellular space] → H+ [cytosol] + Prolyl-Histidine [cytosol] | several | - | - | -
Transport of ProHistyr, Extracellular | H+ [extracellular space] + Prolyl-Histidyl-Tyrosine [extracellular space] → H+ [cytosol] + Prolyl-Histidyl-Tyrosine [cytosol] | several | - | - | -
Transport of ProPhe, Extracellular | H+ [extracellular space] + Prolyl-Phenylalanine [extracellular space] → H+ [cytosol] + Prolyl-Phenylalanine [cytosol] | several | - | - | -
Transport of ProProArg, Extracellular | H+ [extracellular space] + Prolyl-Prolyl-Arginine [extracellular space] → H+ [cytosol] + Prolyl-Prolyl-Arginine [cytosol] | several | - | - | -
Transport of ProProPro, Extracellular | H+ [extracellular space] + Prolyl-Prolyl-Proline [extracellular space] → H+ [cytosol] + Prolyl-Prolyl-Proline [cytosol] | several | - | - | -
Transport of ProTrpThr, Extracellular | H+ [extracellular space] + Prolyl-Tryptophanyl-Threonine [extracellular space] → H+ [cytosol] + Prolyl-Tryptophanyl-Threonine [cytosol] | several | - | - | -
Transport of SerArgAla, Extracellular | H+ [extracellular space] + Seryl-Arginyl-Alanine [extracellular space] → H+ [cytosol] + Seryl-Arginyl-Alanine [cytosol] | several | - | - | -
Transport of SerArgTrp, Extracellular | H+ [extracellular space] + Seryl-Arginyl-Tryptophan [extracellular space] → H+ [cytosol] + Seryl-Arginyl-Tryptophan [cytosol] | several | - | - | -
Transport of SerGlyGlu, Extracellular | H+ [extracellular space] + Seryl-Glycyl-Glutamate [extracellular space] → H+ [cytosol] + Seryl-Glycyl-Glutamate [cytosol] | several | - | - | -
Transport of SerLysHis, Extracellular | H+ [extracellular space] + Seryl-Lysyl-Histidine [extracellular space] → H+ [cytosol] + Seryl-Lysyl-Histidine [cytosol] | several | - | - | -
Transport of SerTrpHis, Extracellular | H+ [extracellular space] + Seryl-Tryptophanyl-Histidine [extracellular space] → H+ [cytosol] + Seryl-Tryptophanyl-Histidine [cytosol] | several | - | - | -
Transport of ThrGlnGlu, Extracellular | H+ [extracellular space] + Threonyl-Glutaminyl-Glutamate [extracellular space] → H+ [cytosol] + Threonyl-Glutaminyl-Glutamate [cytosol] | several | - | - | -
Transport of ThrGlntyr, Extracellular | H+ [extracellular space] + Threonyl-Glutaminyl-Tyrosine [extracellular space] → H+ [cytosol] + Threonyl-Glutaminyl-Tyrosine [cytosol] | several | - | - | -
Transport of ThrSerArg, Extracellular | H+ [extracellular space] + Threonyl-Seryl-Arginine [extracellular space] → H+ [cytosol] + Threonyl-Seryl-Arginine [cytosol] | several | - | - | -
Transport of TrpAlaPro, Extracellular | H+ [extracellular space] + Tryptophanyl-Alanyl-Proline [extracellular space] → H+ [cytosol] + Tryptophanyl-Alanyl-Proline [cytosol] | several | - | - | -
Transport of TrpArgAla, Extracellular | H+ [extracellular space] + Tryptophanyl-Arginyl-Alanine [extracellular space] → H+ [cytosol] + Tryptophanyl-Arginyl-Alanine [cytosol] | several | - | - | -
Transport of TrpAspAsp, Extracellular | H+ [extracellular space] + Tryptophanyl-Aspartyl-Aspartate [extracellular space] → H+ [cytosol] + Tryptophanyl-Aspartyl-Aspartate [cytosol] | several | - | - | -
Transport of TrpGlnGln, Extracellular | H+ [extracellular space] + Tryptophanyl-Glutaminyl-Glutamine [extracellular space] → H+ [cytosol] + Tryptophanyl-Glutaminyl-Glutamine [cytosol] | several | - | - | -
Transport of TrpGluLeu, Extracellular | H+ [extracellular space] + Tryptophanyl-Glutamyl-Leucine [extracellular space] → H+ [cytosol] + Tryptophanyl-Glutamyl-Leucine [cytosol] | several | - | - | -
Transport of TrpGluPro, Extracellular | H+ [extracellular space] + Tryptophanyl-Glutamyl-Proline [extracellular space] → H+ [cytosol] + Tryptophanyl-Glutamyl-Proline [cytosol] | several | - | - | -
Transport of TrpGlutyr, Extracellular | H+ [extracellular space] + Tryptophanyl-Glutamyl-Tyrosine [extracellular space] → H+ [cytosol] + Tryptophanyl-Glutamyl-Tyrosine [cytosol] | several | - | - | -
Transport of TrpGlyLeu, Extracellular | H+ [extracellular space] + Tryptophanyl-Glycyl-Leucine [extracellular space] → H+ [cytosol] + Tryptophanyl-Glycyl-Leucine [cytosol] | several | - | - | -
Transport of TrpGlyPhe, Extracellular | H+ [extracellular space] + Tryptophanyl-Glycyl-Phenylalanine [extracellular space] → H+ [cytosol] + Tryptophanyl-Glycyl-Phenylalanine [cytosol] | several | - | - | -
Transport of TrpGlyVal, Extracellular | H+ [extracellular space] + Tryptophanyl-Glycyl-Valine [extracellular space] → H+ [cytosol] + Tryptophanyl-Glycyl-Valine [cytosol] | several | - | - | -
Transport of TrpHisMet, Extracellular | H+ [extracellular space] + Tryptophanyl-Histidyl-Methionine [extracellular space] → H+ [cytosol] + Tryptophanyl-Histidyl-Methionine [cytosol] | several | - | - | -
Transport of TrpIleLys, Extracellular | H+ [extracellular space] + Tryptophanyl-Isoleucyl-Lysine [extracellular space] → H+ [cytosol] + Tryptophanyl-Isoleucyl-Lysine [cytosol] | several | - | - | -
Transport of TrpLeuVal, Extracellular | H+ [extracellular space] + Tryptophanyl-Leucyl-Valine [extracellular space] → H+ [cytosol] + Tryptophanyl-Leucyl-Valine [cytosol] | several | - | - | -
Transport of TrpLys, Extracellular | H+ [extracellular space] + Tryptophanyl-Lysine [extracellular space] → H+ [cytosol] + Tryptophanyl-Lysine [cytosol] | several | - | - | -
Transport of TrpMetVal, Extracellular | H+ [extracellular space] + Tryptophanyl-Methionyl-Valine [extracellular space] → H+ [cytosol] + Tryptophanyl-Methionyl-Valine [cytosol] | several | - | - | -
Transport of TrpProGly, Extracellular | H+ [extracellular space] + Tryptophanyl-Prolyl-Glycine [extracellular space] → H+ [cytosol] + Tryptophanyl-Prolyl-Glycine [cytosol] | several | - | - | -
Transport of TrpProVal, Extracellular | H+ [extracellular space] + Tryptophanyl-Prolyl-Valine [extracellular space] → H+ [cytosol] + Tryptophanyl-Prolyl-Valine [cytosol] | several | - | - | -
Transport of TrpSertyr, Extracellular | H+ [extracellular space] + Tryptophanyl-Seryl-Tyrosine [extracellular space] → H+ [cytosol] + Tryptophanyl-Seryl-Tyrosine [cytosol] | several | - | - | -
Transport of TrpThrIle, Extracellular | H+ [extracellular space] + Tryptophanyl-Threonyl-Isoleucine [extracellular space] → H+ [cytosol] + Tryptophanyl-Threonyl-Isoleucine [cytosol] | several | - | - | -
Transport of TrptyrGln, Extracellular | H+ [extracellular space] + Tryptophanyl-Tyrosyl-Glutamine [extracellular space] → H+ [cytosol] + Tryptophanyl-Tyrosyl-Glutamine [cytosol] | several | - | - | -
Transport of Trptyrtyr, Extracellular | H+ [extracellular space] + Tryptophanyl-Tyrosyl-Tyrosine [extracellular space] → H+ [cytosol] + Tryptophanyl-Tyrosyl-Tyrosine [cytosol] | several | - | - | -
Transport of TrpValAsp, Extracellular | H+ [extracellular space] + Tryptophanyl-Valyl-Aspartate [extracellular space] → H+ [cytosol] + Tryptophanyl-Valyl-Aspartate [cytosol] | several | - | - | -
Transport of TyrAla, Extracellular | H+ [extracellular space] + Tyrosyl-Alanine [extracellular space] → H+ [cytosol] + Tyrosyl-Alanine [cytosol] | several | - | - | -
Transport of TyrArgSer, Extracellular | H+ [extracellular space] + Tyrosyl-Arginyl-Serine [extracellular space] → H+ [cytosol] + Tyrosyl-Arginyl-Serine [cytosol] | several | - | - | -
Transport of TyrAspArg, Extracellular | H+ [extracellular space] + Tyrosyl-Aspartyl-Arginine [extracellular space] → H+ [cytosol] + Tyrosyl-Aspartyl-Arginine [cytosol] | several | - | - | -
Transport of TyrCysGly, Extracellular | H+ [extracellular space] + Tyrosyl-Cysteinyl-Glycine [extracellular space] → H+ [cytosol] + Tyrosyl-Cysteinyl-Glycine [cytosol] | several | - | - | -
Transport of TyrCysThr, Extracellular | H+ [extracellular space] + Tyrosyl-Cysteinyl-Threonine [extracellular space] → H+ [cytosol] + Tyrosyl-Cysteinyl-Threonine [cytosol] | several | - | - | -
Transport of TyrLeuArg, Extracellular | H+ [extracellular space] + Tyrosyl-Leucyl-Arginine [extracellular space] → H+ [cytosol] + Tyrosyl-Leucyl-Arginine [cytosol] | several | - | - | -
Transport of TyrThr, Extracellular | H+ [extracellular space] + Tyrosyl-Threonine [extracellular space] → H+ [cytosol] + Tyrosyl-Threonine [cytosol] | several | - | - | -
Transport of TyrTrpPhe, Extracellular | H+ [extracellular space] + Tyrosyl-Tryptophanyl-Phenylalanine [extracellular space] → H+ [cytosol] + Tyrosyl-Tryptophanyl-Phenylalanine [cytosol] | several | - | - | -
Transport of TyrValMet, Extracellular | H+ [extracellular space] + Tyrosyl-Valyl-Methionine [extracellular space] → H+ [cytosol] + Tyrosyl-Valyl-Methionine [cytosol] | several | - | - | -
Transport of ValArgGly, Extracellular | H+ [extracellular space] + Valyl-Arginyl-Glycine [extracellular space] → H+ [cytosol] + Valyl-Arginyl-Glycine [cytosol] | several | - | - | -
Transport of ValHisAsn, Extracellular | H+ [extracellular space] + Valyl-Histidyl-Asparagine [extracellular space] → H+ [cytosol] + Valyl-Histidyl-Asparagine [cytosol] | several | - | - | -
Transport of ValLeuPhe, Extracellular | H+ [extracellular space] + Valyl-Leucyl-Phenylalanine [extracellular space] → H+ [cytosol] + Valyl-Leucyl-Phenylalanine [cytosol] | several | - | - | -
Transport of ValPheArg, Extracellular | H+ [extracellular space] + Valyl-Phenylalanyl-Arginine [extracellular space] → H+ [cytosol] + Valyl-Phenylalanyl-Arginine [cytosol] | several | - | - | -
Transport of ValProTrp, Extracellular | H+ [extracellular space] + Valyl-Prolyl-Tryptophan [extracellular space] → H+ [cytosol] + Valyl-Prolyl-Tryptophan [cytosol] | several | - | - | -
Transport of ValTrpPhe, Extracellular | H+ [extracellular space] + Valyl-Tryptophanyl-Phenylalanine [extracellular space] → H+ [cytosol] + Valyl-Tryptophanyl-Phenylalanine [cytosol] | several | - | - | -
Transport of ValTrpVal, Extracellular | H+ [extracellular space] + Valyl-Tryptophanyl-Valine [extracellular space] → H+ [cytosol] + Valyl-Tryptophanyl-Valine [cytosol] | several | - | - | -
Transport of 1-Gamma-Linolenoyl-Cholesterol, Cholesterol-Ester (18:2, Delta 9, 12) | 1-Linoleoyl-Cholesterol, Cholesterol-Ester (18:2, Delta 9, 12) [extracellular space] → 1-Linoleoyl-Cholesterol, Cholesterol-Ester (18:2, Delta 9, 12) [cytosol] | several | - | - | -
Transport of 1-Timnodnoyl-Cholesterol, Cholesterol-Ester (20:5, Delta 5, 8, 11, 14, 17) | 1-Timnodnoyl-Cholesterol, Cholesterol-Ester (20:5, Delta 5,8,11,14,17) [extracellular space] → 1-Timnodnoyl-Cholesterol, Cholesterol-Ester (20:5, Delta 5,8,11,14,17) [cytosol] | several | - | - | -
Transport of 1-Docosatetraenoyglycerophosphoethanolamine (22:4, Delta 7, 10, 13, 16) | 1-Docosatetraenoyglycerophosphoethanolamine (22:4, Delta 7, 10, 13, 16) [extracellular space] → 1-Docosatetraenoyglycerophosphoethanolamine (22:4, Delta 7, 10, 13, 16) [cytosol] | several | - | - | -
Transport of Lysopc A C26:1 (Delta 5) | Lysopc A C26:1 (Delta 5) [extracellular space] → Lysopc A C26:1 (Delta 5) [cytosol] | several | - | - | -
Extracellular Transport of gncore  1 | GlcNAc-alpha-1,4-Core 1 [cytosol] → GlcNAc-alpha-1,4-Core 1 [extracellular space] | several | - | - | -
Extracellular Transport of gncore  2 | GlcNAc-alpha-1,4-Core 2 [cytosol] → GlcNAc-alpha-1,4-Core 2 [extracellular space] | several | - | - | -
N-Acetylgalactosamine Export | N-Acetyl-D-galactosamine [cytosol] → N-Acetyl-D-galactosamine [extracellular space] | several | - | - | -
Core4 (Mucin O-Glycan) Export | Core4 g [Golgi apparatus] → Core4 g [extracellular space] | several | - | - | -
Menaquinone Secretion/ Uptake (Menaquinone 11) | Menaquinone-11 [cytosol] → Menaquinone-11 [extracellular space] | several | - | - | -
Menaquinone Secretion/ Uptake (Menaquinone 9) | Menaquinone-9 [cytosol] → Menaquinone-9 [extracellular space] | several | - | - | -
Stn Antigen (Mucin O-Glycan) Export | STn antigen g [Golgi apparatus] → STn antigen g [extracellular space] | several | - | - | -
Lipoamide Transport | H+ [extracellular space] + Lipoamide C8H15NOS2 [extracellular space] → H+ [cytosol] + Lipoamide C8H15NOS2 [cytosol] | several | - | - | -
Transport of F1Alpha, Lysosomal | F1alpha [extracellular space] → F1alpha [compartment l] | several | - | - | -
Transport of 3Alpha, 7Alpha-Dihydroxy-5Beta-Cholestanate, Active Transport | ATP C10H12N5O13P3 [cytosol] + 3alpha,7alpha-Dihydroxy-5beta-cholestanate [cytosol] + H2O [cytosol] → ADP C10H12N5O10P2 [cytosol] + 3alpha,7alpha-Dihydroxy-5beta-cholestanate [extracellular space] + H+ [cytosol] + Phosphate [cytosol] | several | - | - | -
Transport of 3Alpha, 7Alpha-Dihydroxy-5Beta-Cholestanate, Sodium Symport | 3alpha,7alpha-Dihydroxy-5beta-cholestanate [cytosol] + Sodium [cytosol] → 3alpha,7alpha-Dihydroxy-5beta-cholestanate [extracellular space] + Sodium [extracellular space] | several | - | - | -
Transport of 3Alpha, 7Alpha, 12Alpha-Trihydroxy-5Beta-Cholestanoate, Sodium Symport | Sodium [cytosol] + 3alpha,7alpha,12alpha-Trihydroxy-5beta-cholestanoate [cytosol] → Sodium [extracellular space] + 3alpha,7alpha,12alpha-Trihydroxy-5beta-cholestanoate [extracellular space] | several | - | - | -
Transport of 5Beta-Cholestane-3Alpha, 7Alpha, 26-Triol, Active Transport | ATP C10H12N5O13P3 [cytosol] + H2O [cytosol] + 3alpha,7alpha,26-Trihydroxy-5beta-cholestane [cytosol] → ADP C10H12N5O10P2 [cytosol] + H+ [cytosol] + Phosphate [cytosol] + 3alpha,7alpha,26-Trihydroxy-5beta-cholestane [extracellular space] | several | - | - | -
Transport of 7Alpha, 12Alpha-Dihydroxycholest-4-En-3-One, Active Transport | ATP C10H12N5O13P3 [cytosol] + H2O [cytosol] + 7alpha,12alpha-Dihydroxycholest-4-en-3-one [cytosol] → ADP C10H12N5O10P2 [cytosol] + H+ [cytosol] + Phosphate [cytosol] + 7alpha,12alpha-Dihydroxycholest-4-en-3-one [extracellular space] | several | - | - | -
Menaquinone Secretion/ Uptake (Menaquinone 8) | Menaquinone 8 [cytosol] → Menaquinone 8 [extracellular space] | several | - | - | -
Transport 3-Methoxy-4-Hydroxymandelate, Extracellular | 3-Methoxy-4-hydroxymandelate [cytosol] → 3-Methoxy-4-hydroxymandelate [extracellular space] | several | - | - | -
Transport of Succinylacetone | Succinylacetone [cytosol] → Succinylacetone [extracellular space] | several | - | - | -
Secretion of Acetyl-Vanilalanine | N-Acetylvanilalanine [cytosol] → N-Acetylvanilalanine [extracellular space] | several | - | - | -
Secretion of Vanil-Lactate | Vanil-Lactate [cytosol] → Vanil-Lactate [extracellular space] | several | - | - | -
Transport of 2-Hydroxy-3-Methyl-Valerate | 2-Hydroxy-3-Methyl-Valerate [cytosol] → 2-Hydroxy-3-Methyl-Valerate [extracellular space] | several | - | - | -
Transport of 2-Methyl-3-Hydroxy-Butyrate, Extracellular | 2-Methyl-3-Hydroxy-Butyrate [cytosol] → 2-Methyl-3-Hydroxy-Butyrate [extracellular space] | several | - | - | -
Transport of 3-Hydroxy-3-Methyl-Glutarate | 3-Hydroxy-3-Methyl-Glutarate [cytosol] → 3-Hydroxy-3-Methyl-Glutarate [extracellular space] | several | - | - | -
Transport of 3-Methyl-Glutarate | 3-Methyl-Glutarate [cytosol] → 3-Methyl-Glutarate [extracellular space] | several | - | - | -
Transport of Propionyl-Glycine, Extracellular | Propionyl-Glycine [cytosol] → Propionyl-Glycine [extracellular space] | several | - | - | -
Transport of Glutaconate, Extracellular | Glutaconate [cytosol] → Glutaconate [extracellular space] | several | - | - | -
Transport of 3-Hydroxy-Isovalerate, Extracellular | 3-Hydroxyisovaleric Acid [cytosol] → 3-Hydroxyisovaleric Acid [extracellular space] | several | - | - | -
Transport of 3-Hydroxy-Adipate, Extracellular | 3-Hydroxy-Adipate [cytosol] → 3-Hydroxy-Adipate [extracellular space] | several | - | - | -
Transport of 3-Hydoxy-Suberic Acid, Extracellular | 3-Hydoxy-Suberic Acid [cytosol] → 3-Hydoxy-Suberic Acid [extracellular space] | several | - | - | -
Transport of Ethylmalonic Acid | Ethylmalonic Acid [cytosol] → Ethylmalonic Acid [extracellular space] | several | - | - | -
Transport of Methyl-Succinate | Methyl-Succinate [cytosol] → Methyl-Succinate [extracellular space] | several | - | - | -
Transport of 1-Phosphatidyl-1D-Myo-Inositol | Phosphatidylinositol (homo sapiens) [cytosol] → Phosphatidylinositol (homo sapiens) [extracellular space] | several | - | - | -
Transport of 1-Arachidonoylglycerophosphoinositol | 1-Arachidonoylglycerophosphoinositol [cytosol] → 1-Arachidonoylglycerophosphoinositol [extracellular space] | several | - | - | -
Transport of Sphingomyeline | Sphingomyelin (homo sapiens) [cytosol] → Sphingomyelin (homo sapiens) [extracellular space] | several | - | - | -
Endocytosis of Sphingomyelin | ATP C10H12N5O13P3 [compartment l] + H2O [compartment l] + Sphingomyelin (homo sapiens) [extracellular space] → ADP C10H12N5O10P2 [compartment l] + H+ [compartment l] + Phosphate [compartment l] + Sphingomyelin (homo sapiens) [compartment l] | several | - | - | -
Transport of Sphingomyelin (D18:0/24:1) | Sm (D18:0/24:1), Sphingomyelin [cytosol] → Sm (D18:0/24:1), Sphingomyelin [extracellular space] | several | - | - | -
Transport of Sphingomyelin (D18:1/15:0) | Sm (D18:1/15:0), Sphingomyelin [cytosol] → Sm (D18:1/15:0), Sphingomyelin [extracellular space] | several | - | - | -
Transport of Sphingomyelin (D18:1/16:0) | Sm (D18:1/16:0), Sphingomyelin [cytosol] → Sm (D18:1/16:0), Sphingomyelin [extracellular space] | several | - | - | -
Transport of Sphingomyelin (D18:1/18:0) | Sm (D18:1/18:0), Sphingomyelin [cytosol] → Sm (D18:1/18:0), Sphingomyelin [extracellular space] | several | - | - | -
Transport of Sphingomyelin (D18:1/18:1) | Sm (D18:1/18:1), Sphingomyelin [cytosol] → Sm (D18:1/18:1), Sphingomyelin [extracellular space] | several | - | - | -
Transport of Sphingomyelin (D18:1/20:0) | Sm (D18:1/20:0), Sphingomyelin [cytosol] → Sm (D18:1/20:0), Sphingomyelin [extracellular space] | several | - | - | -
Transport of Sphingomyelin (D18:1/20:1) | Sm (D18:1/20:1), Sphingomyelin [cytosol] → Sm (D18:1/20:1), Sphingomyelin [extracellular space] | several | - | - | -
Transport of Sphingomyelin (D18:1/22:1) | Sm (D18:1/22:1), Sphingomyelin [cytosol] → Sm (D18:1/22:1), Sphingomyelin [extracellular space] | several | - | - | -
Transport of Sphingomyelin (D18:0/24:0) | Sm (D18:0/24:0), Sphingomyelin [cytosol] → Sm (D18:0/24:0), Sphingomyelin [extracellular space] | several | - | - | -
Transport of Sphingomyelin (D18:0/25:0) | Sm (D18:0/25:0), Sphingomyelin [cytosol] → Sm (D18:0/25:0), Sphingomyelin [extracellular space] | several | - | - | -
Transport of Sphingomyelin (D18:0/24:1), Active Transport | ATP C10H12N5O13P3 [cytosol] + H2O [cytosol] + Sm (D18:0/24:1), Sphingomyelin [cytosol] → ADP C10H12N5O10P2 [cytosol] + H+ [cytosol] + Phosphate [cytosol] + Sm (D18:0/24:1), Sphingomyelin [extracellular space] | several | - | - | -
Transport of Sphingomyelin (D18:1/15:0), Active Transport | ATP C10H12N5O13P3 [cytosol] + H2O [cytosol] + Sm (D18:1/15:0), Sphingomyelin [cytosol] → ADP C10H12N5O10P2 [cytosol] + H+ [cytosol] + Phosphate [cytosol] + Sm (D18:1/15:0), Sphingomyelin [extracellular space] | several | - | - | -
Transport of Sphingomyelin (D18:1/16:1), Active Transport | ATP C10H12N5O13P3 [cytosol] + H2O [cytosol] + Sm (D18:1/16:1), Sphingomyelin [cytosol] → ADP C10H12N5O10P2 [cytosol] + H+ [cytosol] + Phosphate [cytosol] + Sm (D18:1/16:1), Sphingomyelin [extracellular space] | several | - | - | -
Transport of Sphingomyelin (D18:1/18:1), Active | ATP C10H12N5O13P3 [cytosol] + H2O [cytosol] + Sm (D18:1/18:1), Sphingomyelin [cytosol] → ADP C10H12N5O10P2 [cytosol] + H+ [cytosol] + Phosphate [cytosol] + Sm (D18:1/18:1), Sphingomyelin [extracellular space] | several | - | - | -
Transport of Sphingomyelin (D18:1/20:0), Active | ATP C10H12N5O13P3 [cytosol] + H2O [cytosol] + Sm (D18:1/20:0), Sphingomyelin [cytosol] → ADP C10H12N5O10P2 [cytosol] + H+ [cytosol] + Phosphate [cytosol] + Sm (D18:1/20:0), Sphingomyelin [extracellular space] | several | - | - | -
Transport of Sphingomyelin (D18:1/22:0), Active Transport | ATP C10H12N5O13P3 [cytosol] + H2O [cytosol] + Sm (D18:1/22:0), Sphingomyelin [cytosol] → ADP C10H12N5O10P2 [cytosol] + H+ [cytosol] + Phosphate [cytosol] + Sm (D18:1/22:0), Sphingomyelin [extracellular space] | several | - | - | -
Transport of Sphingomyelin (D18:1/23:0), Active | ATP C10H12N5O13P3 [cytosol] + H2O [cytosol] + Sm (D18:1/23:0), Sphingomyelin [cytosol] → ADP C10H12N5O10P2 [cytosol] + H+ [cytosol] + Phosphate [cytosol] + Sm (D18:1/23:0), Sphingomyelin [extracellular space] | several | - | - | -
Transport of 7Z, 10Z-Hexadecadienoic Acid into Extracellular Space | ATP C10H12N5O13P3 [cytosol] + H2O [cytosol] + 7Z,10Z-Hexadecadienoic Acid [cytosol] → ADP C10H12N5O10P2 [cytosol] + H+ [cytosol] + Phosphate [cytosol] + 7Z,10Z-Hexadecadienoic Acid [extracellular space] | several | - | - | -
Transport of Trans-Delta-2-Heptadecanoic Acid, Extracellular | ATP C10H12N5O13P3 [cytosol] + H2O [cytosol] + Trans-Delta-2-Heptadecanoic Acid [cytosol] → ADP C10H12N5O10P2 [cytosol] + H+ [cytosol] + Trans-Delta-2-Heptadecanoic Acid [extracellular space] + Phosphate [cytosol] | several | - | - | -
Transport of Agmatinium into Extracellular Space | Agmatine [cytosol] → Agmatine [extracellular space] | several | - | - | -
Transport of 16Alpha-Hydroxydehydroepiandrosterone, Extracellular | ATP C10H12N5O13P3 [cytosol] + 16alpha-hydroxydehydroepiandrosterone [cytosol] + H2O [cytosol] → ADP C10H12N5O10P2 [cytosol] + 16alpha-hydroxydehydroepiandrosterone [extracellular space] + H+ [cytosol] + Phosphate [cytosol] | several | - | - | -
Transport of 3Alpha-Hydroxy-5Beta-Androstan-17-One, Extracellular | 3alpha-Hydroxy-5beta-androstan-17-one [cytosol] + ATP C10H12N5O13P3 [cytosol] + H2O [cytosol] → ADP C10H12N5O10P2 [cytosol] + 3alpha-Hydroxy-5beta-androstan-17-one [extracellular space] + H+ [cytosol] + Phosphate [cytosol] | several | - | - | -
Transport of 5Alpha-Androstane-3Alpha, 17Beta-Diol, Extracellular | 5alpha-androstane-3alpha,17beta-diol [cytosol] + ATP C10H12N5O13P3 [cytosol] + H2O [cytosol] → 5alpha-androstane-3alpha,17beta-diol [extracellular space] + ADP C10H12N5O10P2 [cytosol] + H+ [cytosol] + Phosphate [cytosol] | several | - | - | -
Transport of 2-Methoxyestrone, Extracellular | 2-Methoxyestrone [cytosol] + ATP C10H12N5O13P3 [cytosol] + H2O [cytosol] → 2-Methoxyestrone [extracellular space] + ADP C10H12N5O10P2 [cytosol] + H+ [cytosol] + Phosphate [cytosol] | several | - | - | -
Transport of 11-Deoxycortisol, Extracellular | 11docrtsl c [cytosol] + ATP C10H12N5O13P3 [cytosol] + H2O [cytosol] → 11docrtsl c [extracellular space] + ADP C10H12N5O10P2 [cytosol] + H+ [cytosol] + Phosphate [cytosol] | several | - | - | -
Transport of 11-Deoxycorticosterone, Extracellular | 11-Deoxycorticosterone [cytosol] + ATP C10H12N5O13P3 [cytosol] + H2O [cytosol] → 11-Deoxycorticosterone [extracellular space] + ADP C10H12N5O10P2 [cytosol] + H+ [cytosol] + Phosphate [cytosol] | several | - | - | -
Transport of Pregnenolone, Extracellular | ATP C10H12N5O13P3 [cytosol] + H2O [cytosol] + Prgnlone c [cytosol] → ADP C10H12N5O10P2 [cytosol] + H+ [cytosol] + Phosphate [cytosol] + Prgnlone c [extracellular space] | several | - | - | -
Transport of 17Alpha-Hydroxypregnenolone, Extracellular | 17alpha-Hydroxypregnenolone [cytosol] + ATP C10H12N5O13P3 [cytosol] + H2O [cytosol] → 17alpha-Hydroxypregnenolone [extracellular space] + ADP C10H12N5O10P2 [cytosol] + H+ [cytosol] + Phosphate [cytosol] | several | - | - | -
Transport of Pregnenolone Sulfate, Extracellular | ATP C10H12N5O13P3 [cytosol] + H2O [cytosol] + Pregnenolone sulfate [cytosol] → ADP C10H12N5O10P2 [cytosol] + H+ [cytosol] + Phosphate [cytosol] + Pregnenolone sulfate [extracellular space] | several | - | - | -
Transport of 17Alpha-Hydroxypregnenolone Sulfate, Extracellular | 17Alpha-Hydroxypregnenolone Sulfate [cytosol] + ATP C10H12N5O13P3 [cytosol] + H2O [cytosol] → 17Alpha-Hydroxypregnenolone Sulfate [extracellular space] + ADP C10H12N5O10P2 [cytosol] + H+ [cytosol] + Phosphate [cytosol] | several | - | - | -
2-Hydroxyphenylacetate Proton Symport, Cytosol | 2-Hydroxyphenylacetate [cytosol] + H+ [cytosol] → 2-Hydroxyphenylacetate [extracellular space] + H+ [extracellular space] | several | - | - | -
N (8)-Acetylspermidinium Transport, Cytosol | N8-Acetylspermidine [cytosol] → N8-Acetylspermidine [extracellular space] | several | - | - | -
Facilitated Diffusion Through Uniport Oct1 into Extracellular Space | N-Methylhistamine [cytosol] → N-Methylhistamine [extracellular space] | several | - | - | -
Transport by Monocarboxylate Transporter-2 into Extracellular Space | 2-Oxobutanoate [extracellular space] + H+ [extracellular space] → 2-Oxobutanoate [cytosol] + H+ [cytosol] | several | - | - | -
Tryptaminium Transport, Cytosol | H+ [cytosol] + Tryptamine cytosol [cytosol] → H+ [extracellular space] + Tryptamine cytosol [extracellular space] | several | - | - | -
Transport (ATP-Dependent) into Extracellular Space | 5,15-DiHETE [cytosol] + ATP C10H12N5O13P3 [cytosol] + H2O [cytosol] → 5,15-DiHETE [extracellular space] + ADP C10H12N5O10P2 [cytosol] + H+ [cytosol] + Phosphate [cytosol] | several | - | - | -
Transport (ATP-Dependent) into Extracellular Space | 15-deoxy-prostaglandin J2 [cytosol] + ATP C10H12N5O13P3 [cytosol] + H2O [cytosol] → 15-deoxy-prostaglandin J2 [extracellular space] + ADP C10H12N5O10P2 [cytosol] + H+ [cytosol] + Phosphate [cytosol] | several | - | - | -
Transport by Ent1/Ent2 into Extracellular Space | 7,8-Dihydrobiopterin [extracellular space] → 7,8-Dihydrobiopterin [cytosol] | several | - | - | -
Tyraminium Transport, Cytosol | Tyramine [cytosol] → Tyramine [extracellular space] | several | - | - | -
Facilitated Diffusion Through Uniport Octs Transporters into Extracellular Space | 1 3 Diaminopropane C3H12N2 [cytosol] → 1 3 Diaminopropane C3H12N2 [extracellular space] | several | - | - | -
(3, 4-Dihydroxyphenyl)Acetate (Dopac) Transport, Cytosol | 3-4-Dihydroxyphenylacetate [cytosol] → 3-4-Dihydroxyphenylacetate [extracellular space] | several | - | - | -
3, 4-Dihydroxymandelate Transport, Cytosol | 3,4-Dihydroxymandelate [cytosol] → 3,4-Dihydroxymandelate [extracellular space] | several | - | - | -
Transport of N-Acetyl-L-Cysteine into Extracellular Space | N-acetyl-L-cysteine [cytosol] → N-acetyl-L-cysteine [extracellular space] | several | - | - | -
Transport of 12 Hydroxy Arachidonic Acid, Extracellular Space, Active Transport | 12 hydroxy arachidonic acid [cytosol] + ATP C10H12N5O13P3 [cytosol] + H2O [cytosol] → 12 hydroxy arachidonic acid [extracellular space] + ADP C10H12N5O10P2 [cytosol] + H+ [cytosol] + Phosphate [cytosol] | several | - | - | -
Transport of Squalene, Extracellular Space, within Chylomicron | Squalene C30H50 [cytosol] → Squalene C30H50 [extracellular space] | several | - | - | -
Transport of (24S)-24-Hydroxycholesterol, Extracellular Space, within Lipoproteins | 24-Hydroxycholesterol [cytosol] → 24-Hydroxycholesterol [extracellular space] | several | - | - | -
Transport of 26-Hydroxycholesterol, Extracellular Space, within Lipoproteins | 27-Hydroxycholesterol [cytosol] → 27-Hydroxycholesterol [extracellular space] | several | - | - | -
Transport of 25-Hydroxycholesterol, Extracellular Space, within Lipoproteins | 25-Hydroxycholesterol [cytosol] → 25-Hydroxycholesterol [extracellular space] | several | - | - | -
Transport of Desmosterol, Extracellular Space, within Lipoproteins | Desmosterol; 3beta-cholesta-5,24-dien-3-ol [cytosol] → Desmosterol; 3beta-cholesta-5,24-dien-3-ol [extracellular space] | several | - | - | -
Transport of Cholesterol Sulfate, Extracellular Space, within Lipoproteins | Cholesterol sulfate [cytosol] → Cholesterol sulfate [extracellular space] | several | - | - | -
Transport of 3, 5-Diiodo-L-Tyrosine | 3,5-Diiodo-L-tyrosine [cytosol] + Sodium [extracellular space] → 3,5-Diiodo-L-tyrosine [extracellular space] + Sodium [cytosol] | several | - | - | -
2, 5-Dihydroxybenzoate Diffusion, Cytosol | 2,5-dihydroxybenzoate [cytosol] → 2,5-dihydroxybenzoate [extracellular space] | several | - | - | -

Subsystem: Transport, extracellular